Fatty acid synthesis in Stenotrophomonas maltophilia D457
Subsystem of AGORA 1.03 Stenotrophomonas maltophilia D457, a genome-scale metabolic model of Stenotrophomonas maltophilia D457. It holds 122 reactions and 22 genes.

1. enoyl-[acyl-carrier-protein] reductase (NADH) (n-C12:1), EC 1.3.1.9
   H+ + NADH + trans-3-cis-5-dodecenoyl-[acyl-carrier protein] -> cis-dodec-5-enoyl-[acyl-carrier protein] (n-C12:1) + NAD+  (cytosol)

2. enoyl-[acyl-carrier-protein] reductase (NADH) (n-C16:1), EC 1.3.1.9
   H+ + NADH + trans-3-cis-9-palmitoleoyl-[acyl-carrier protein] -> cis-hexadec-9-enoyl-[acyl-carrier protein] (n-C16:1) + NAD+  (cytosol)

3. enoyl-[acyl-carrier-protein] reductase (NADH) (n-C18:1), EC 1.3.1.9
   H+ + NADH + trans-3-cis-11-vacceoyl-[acyl-carrier protein] -> NAD+ + cis-octadec-11-enoyl-[acyl-carrier protein] (n-C18:1)  (cytosol)

4. 3-hydroxyacyl-CoA dehydratase (3-hydroxyisobutyryl-CoA), EC 4.2.1.17
   2-Methylprop-2-enoyl-CoA + H2O -> (S)-3-Hydroxyisobutyryl-CoA  (cytosol)
   Genes: g.25005.CDS.304 or (g.25005.CDS.3360 or g.25005.CDS.2996 or g.25005.CDS.1942 or g.25005.CDS.1210 or g.25005.CDS.1230)

5. 2-Methylprop-2-enoyl-CoA (2-Methylbut-2-enoyl-CoA)
   2-methylcrotonoyl-CoA(4-) + H2O <-> (2S,3S)-3-hydroxy-2-methylbutanoyl-CoA(4-)  (cytosol)
   Genes: g.25005.CDS.1230 or g.25005.CDS.3360 or g.25005.CDS.1942 or g.25005.CDS.1210 or g.25005.CDS.2996

6. 3-hydroxyacyl-CoA dehydrogenase (2-Methylacetoacetyl-CoA), EC 1.1.1.178, 1.1.1.35
   (2S,3S)-3-hydroxy-2-methylbutanoyl-CoA(4-) + NAD+ <-> 2-methylacetoacetyl-CoA(4-) + H+ + NADH  (cytosol)
   Genes: ((g.25005.CDS.1210 or g.25005.CDS.3360 or g.25005.CDS.2878) and unknown gene) or (g.25005.CDS.3360 or g.25005.CDS.2878 or g.25005.CDS.1210)

7. fatty-acid--CoA ligase (tetradecanoate)
   ATP + CoA + tetradecanoate (n-C14:0) <-> AMP + Diphosphate + Tetradecanoyl-CoA (n-C14:0CoA)  (cytosol)
   Genes: g.25005.CDS.2863

8. fatty-acid--CoA ligase (hexadecanoate), EC 6.2.1.3
   ATP + CoA + Hexadecanoate (n-C16:0) <-> AMP + Palmitoyl-CoA (n-C16:0CoA) + Diphosphate  (cytosol)
   Genes: g.25005.CDS.2863

9. Fatty-Acid- Coenzyme A Ligase (Hexadecenoate)
   ATP + CoA + Hexadecenoate (n-C16:1) <-> AMP + Hexadecenoyl-CoA (n-C16:1CoA) + Diphosphate  (cytosol)
   Genes: g.25005.CDS.2863

10. fatty-acid--CoA ligase (octadecanoate), EC 6.2.1.3
   ATP + CoA + octadecanoate (n-C18:0) <-> AMP + Diphosphate + Stearoyl-CoA (n-C18:0CoA)  (cytosol)
   Genes: g.25005.CDS.2863

11. fatty-acid--CoA ligase (octadecenoate)
   ATP + CoA + octadecenoate (n-C18:1) <-> AMP + Octadecenoyl-CoA (n-C18:1CoA) + Diphosphate  (cytosol)
   Genes: g.25005.CDS.2863

12. fatty-acid--CoA ligase (ANTEISO15)
   ATP + CoA + Fatty acid (Anteiso-C15:0) <-> fa4coa,Anteiso-C15:0 CoA Anteisopentadecanoyl-CoA + AMP + Diphosphate  (cytosol)
   Genes: g.25005.CDS.2863

13. fatty-acid--CoA ligase (ANTEISO17)
   ATP + CoA + Fatty acid (Anteiso-C17:0) <-> fa12coa,Anteiso-C17:0 CoA Anteisoheptadecanoyl-CoA + AMP + Diphosphate  (cytosol)
   Genes: g.25005.CDS.2863

14. fatty-acid--CoA ligase (ISO14)
   ATP + CoA + Fatty acid (Iso-C14:0) <-> AMP + fa1coa,Iso-C14:0 CoA Isotetradecanoyl-CoA + Diphosphate  (cytosol)
   Genes: g.25005.CDS.2863

15. fatty-acid--CoA ligase (ISO15)
   ATP + CoA + Fatty acid (Iso-C15:0) <-> AMP + fa3coa,Iso-C15:0 CoA Isopentadecanoyl-CoA + Diphosphate  (cytosol)
   Genes: g.25005.CDS.2863

16. fatty-acid--CoA ligase (ISO16)
   ATP + CoA + Fatty acid (iso-C16:0) <-> AMP + fa6coa,Iso-C16:0 CoA Isohexadecanoyl-CoA + Diphosphate  (cytosol)
   Genes: g.25005.CDS.2863

17. fatty-acid--CoA ligase (ISO17)
   ATP + CoA + Fatty acid (Iso-C17:0) <-> AMP + fa11coa, Iso-C17:0 CoA Isoheptadecanoyl-CoA + Diphosphate  (cytosol)
   Genes: g.25005.CDS.2863

18. 3-hydroxyacyl-CoA dehydrogenase (acetoacetyl-CoA), EC 1.1.1.35
   Acetoacetyl-CoA + H+ + NADH <-> (S)-3-hydroxybutanoyl-CoA(4-) + NAD+  (cytosol)
   Genes: (unknown gene and (g.25005.CDS.2878 or g.25005.CDS.3360 or g.25005.CDS.1210)) or (g.25005.CDS.2878 or g.25005.CDS.3360 or g.25005.CDS.1210)

19. 3-hydroxyacyl-CoA dehydratase (3-hydroxybutanoyl-CoA), EC 4.2.1.150, 4.2.1.17, 4.2.1.55
   (S)-3-hydroxybutanoyl-CoA(4-) <-> crotonoyl-CoA(4-) + H2O  (cytosol)
   Genes: g.25005.CDS.1230 or g.25005.CDS.3360 or g.25005.CDS.1942 or g.25005.CDS.2996 or g.25005.CDS.1210

20. 3-hydroxyacyl-CoA dehydrogenase (3-oxohexanoyl-CoA), EC 1.1.1.211, 1.1.1.35
   3-Oxohexanoyl-CoA + H+ + NADH <-> (S)-3-Hydroxyhexanoyl-CoA + NAD+  (cytosol)
   Genes: ((g.25005.CDS.1210 or g.25005.CDS.3360 or g.25005.CDS.2878) and unknown gene) or (g.25005.CDS.3360 or g.25005.CDS.2878 or g.25005.CDS.1210)

21. 3-hydroxyacyl-CoA dehydrogenase (3-oxooctanoyl-CoA), EC 1.1.1.211, 1.1.1.35
   3-Oxooctanoyl-CoA + H+ + NADH <-> (S)-3-Hydroxyoctanoyl-CoA + NAD+  (cytosol)
   Genes: (unknown gene and (g.25005.CDS.1210 or g.25005.CDS.3360 or g.25005.CDS.2878)) or (g.25005.CDS.2878 or g.25005.CDS.3360 or g.25005.CDS.1210)

22. 3-hydroxyacyl-CoA dehydratase (3-hydroxyoctanoyl-CoA), EC 4.2.1.17, 4.2.1.74
   (S)-3-Hydroxyoctanoyl-CoA <-> H2O + trans-Oct-2-enoyl-CoA  (cytosol)
   Genes: g.25005.CDS.1942 or g.25005.CDS.1210 or g.25005.CDS.2996 or g.25005.CDS.3360 or g.25005.CDS.1230

23. acyl-CoA dehydrogenase (octanoyl-CoA), reversed
   H+ + NADH + trans-Oct-2-enoyl-CoA -> NAD+ + Octanoyl-CoA (n-C8:0CoA)  (cytosol)
   Genes: g.25005.CDS.2810 or g.25005.CDS.3356

24. 3-hydroxyacyl-CoA dehydrogenase (3-oxodecanoyl-CoA), EC 1.1.1.211, 1.1.1.35
   3-Oxodecanoyl-CoA + H+ + NADH <-> (S)-3-Hydroxydecanoyl-CoA + NAD+  (cytosol)
   Genes: ((g.25005.CDS.2878 or g.25005.CDS.3360 or g.25005.CDS.1210) and unknown gene) or (g.25005.CDS.2878 or g.25005.CDS.3360 or g.25005.CDS.1210)

25. 3-hydroxyacyl-CoA dehydratase (3-hydroxydecanoyl-CoA), EC 4.2.1.17, 4.2.1.74
   (S)-3-Hydroxydecanoyl-CoA <-> trans-Dec-2-enoyl-CoA + H2O  (cytosol)
   Genes: g.25005.CDS.1230 or g.25005.CDS.3360 or g.25005.CDS.1942 or g.25005.CDS.1210 or g.25005.CDS.2996

26. acyl-CoA dehydrogenase (decanoyl-CoA), reversed
   trans-Dec-2-enoyl-CoA + H+ + NADH -> Decanoyl-CoA (n-C10:0CoA) + NAD+  (cytosol)
   Genes: g.25005.CDS.3356 or g.25005.CDS.2810

27. 3-hydroxyacyl-CoA dehydrogenase (3-oxododecanoyl-CoA), EC 1.1.1.211, 1.1.1.35
   3-Oxododecanoyl-CoA + H+ + NADH <-> (S)-3-Hydroxydodecanoyl-CoA + NAD+  (cytosol)
   Genes: (unknown gene and (g.25005.CDS.2878 or g.25005.CDS.3360 or g.25005.CDS.1210)) or (g.25005.CDS.1210 or g.25005.CDS.2878 or g.25005.CDS.3360)

28. 3-hydroxyacyl-CoA dehydratase (3-hydroxydodecanoyl-CoA), EC 4.2.1.17, 4.2.1.74
   (S)-3-Hydroxydodecanoyl-CoA <-> trans-Dodec-2-enoyl-CoA + H2O  (cytosol)
   Genes: g.25005.CDS.1942 or g.25005.CDS.1210 or g.25005.CDS.2996 or g.25005.CDS.3360 or g.25005.CDS.1230

29. acyl-CoA dehydrogenase (dodecanoyl-CoA), reversed
   trans-Dodec-2-enoyl-CoA + H+ + NADH -> Dodecanoyl-CoA (n-C12:0CoA) + NAD+  (cytosol)
   Genes: g.25005.CDS.2810 or g.25005.CDS.3356

30. 3-hydroxyacyl-CoA dehydrogenase (3-oxotetradecanoyl-CoA), EC 1.1.1.211, 1.1.1.35
   3-Oxotetradecanoyl-CoA + H+ + NADH <-> (S)-3-Hydroxytetradecanoyl-CoA + NAD+  (cytosol)
   Genes: ((g.25005.CDS.2878 or g.25005.CDS.3360 or g.25005.CDS.1210) and unknown gene) or (g.25005.CDS.1210 or g.25005.CDS.3360 or g.25005.CDS.2878)

31. 3-hydroxyacyl-CoA dehydratase (3-hydroxytetradecanoyl-CoA), EC 4.2.1.17, 4.2.1.74
   (S)-3-Hydroxytetradecanoyl-CoA <-> H2O + trans-Tetradec-2-enoyl-CoA  (cytosol)
   Genes: g.25005.CDS.1210 or g.25005.CDS.1942 or g.25005.CDS.2996 or g.25005.CDS.3360 or g.25005.CDS.1230

32. acyl-CoA dehydrogenase (tetradecanoyl-CoA), reversed
   H+ + NADH + trans-Tetradec-2-enoyl-CoA -> NAD+ + Tetradecanoyl-CoA (n-C14:0CoA)  (cytosol)
   Genes: g.25005.CDS.2810 or g.25005.CDS.3356

33. 3-hydroxyacyl-CoA dehydrogenase (3-oxohexadecanoyl-CoA), EC 1.1.1.211, 1.1.1.35
   3-oxopalmitoyl-CoA(4-) + H+ + NADH <-> (S)-3-Hydroxyhexadecanoyl-CoA + NAD+  (cytosol)
   Genes: (unknown gene and (g.25005.CDS.1210 or g.25005.CDS.3360 or g.25005.CDS.2878)) or (g.25005.CDS.2878 or g.25005.CDS.3360 or g.25005.CDS.1210)

34. 3-hydroxyacyl-CoA dehydratase (3-hydroxyhexadecanoyl-CoA), EC 4.2.1.17, 4.2.1.74
   (S)-3-Hydroxyhexadecanoyl-CoA <-> H2O + trans-Hexadec-2-enoyl-CoA  (cytosol)
   Genes: g.25005.CDS.1210 or g.25005.CDS.1942 or g.25005.CDS.2996 or g.25005.CDS.3360 or g.25005.CDS.1230

35. acyl-CoA dehydrogenase (hexadecanoyl-CoA), irreversible
   H+ + trans-Hexadec-2-enoyl-CoA + NADH -> NAD+ + Palmitoyl-CoA (n-C16:0CoA)  (cytosol)
   Genes: g.25005.CDS.2810 or g.25005.CDS.3356

36. 3-hydroxyadipyl-CoA dehydrogenase (NADH), EC 1.1.1.157, 1.1.1.35
   (3S)-3-Hydroxyadipyl-CoA + NAD+ -> H+ + NADH + 3-Oxoadipyl-CoA  (cytosol)
   Genes: ((g.25005.CDS.2878 or g.25005.CDS.3360 or g.25005.CDS.1210) and unknown gene) or (g.25005.CDS.3360 or g.25005.CDS.2878 or g.25005.CDS.1210)

37. 3-hydroxyacyl-[acyl-carrier-protein] dehydratase (n-C10:0), EC 2.3.1.-, 2.3.1.85, 2.3.1.86
   (R)-3-Hydroxydecanoyl-[acyl-carrier protein] -> H2O + trans-Dec-2-enoyl-[acyl-carrier protein]  (cytosol)
   Genes: g.25005.CDS.480 or g.25005.CDS.480

38. 10-methyl-3-hydroxy-dodecanoyl-ACP hydro-lyase
   10-methyl-3-hydroxy-dodecanoyl-ACP -> 10-methyl-trans-dodec-2-enoyl-ACP + H2O  (cytosol)
   Genes: unknown gene

39. 10mtddec2eACP[c][e]:nad[c]P+ oxidoreductase (A-specific)
   10-methyl-trans-dodec-2-enoyl-ACP + H+ + NADPH -> 10-methyl-dodecanoyl-ACP + NADP+  (cytosol)
   Genes: unknown gene

40. 10-methyl-dodecanoyl-ACPmalonyl-[acyl-carrier-protein] C-acyltransferase (decarboxylating)
   10-methyl-dodecanoyl-ACP + H+ + Malonyl-[acyl-carrier protein] -> 12-methyl-3-oxo-tetra-decanoyl-ACP + acyl carrier protein + CO2  (cytosol)
   Genes: g.25005.CDS.460 and g.25005.CDS.827

41. 12-methyl-3-oxo-tetra-decanoyl-ACPNADP+ oxidoreductase
   12-methyl-3-oxo-tetra-decanoyl-ACP + H+ + NADPH <-> 12-methyl-3-hydroxy-tetra-decanoyl-ACP + NADP+  (cytosol)
   Genes: g.25005.CDS.3164 or g.25005.CDS.2184 or g.25005.CDS.1168 or g.25005.CDS.1776 or g.25005.CDS.4037 or g.25005.CDS.371 or g.25005.CDS.2141 or g.25005.CDS.2621

42. 12-methyl-3-hydroxy-tetra-decanoyl-ACP hydro-lyase
   12-methyl-3-hydroxy-tetra-decanoyl-ACP -> 12-methyl-trans-tetra-dec-2-enoyl-ACP + H2O  (cytosol)
   Genes: unknown gene

43. 12-methyl-trans-tetra-dec-2-enoyl-ACPNAD+ oxidoreductase (A-specific)
   12-methyl-trans-tetra-dec-2-enoyl-ACP + H+ + NADH -> 12-methyl-tetra-decanoyl-ACP + NAD+  (cytosol)
   Genes: unknown gene

44. 12-methyl-tetra-decanoyl-ACPmalonyl-[acyl-carrier-protein] C-acyltransferase (decarboxylating)
   12-methyl-tetra-decanoyl-ACP + H+ + Malonyl-[acyl-carrier protein] -> 14-methyl-3-oxo-hexa-decanoyl-ACP + acyl carrier protein + CO2  (cytosol)
   Genes: g.25005.CDS.827 and g.25005.CDS.460

45. 14-methyl-3-oxo-hexa-decanoyl-ACPNADP+ oxidoreductase
   14-methyl-3-oxo-hexa-decanoyl-ACP + H+ + NADPH <-> 14-methyl-3-hydroxy-hexa-decanoyl-ACP + NADP+  (cytosol)
   Genes: g.25005.CDS.371 or g.25005.CDS.4037 or g.25005.CDS.1776 or g.25005.CDS.1168 or g.25005.CDS.3164 or g.25005.CDS.2184 or g.25005.CDS.2621 or g.25005.CDS.2141

46. 14-methyl-3-hydroxy-hexa-decanoyl-ACP hydro-lyase
   14-methyl-3-hydroxy-hexa-decanoyl-ACP -> 14-methyl-trans-hexa-dec-2-enoyl-ACP + H2O  (cytosol)
   Genes: unknown gene

47. 14mtpalm2eACP[c][e]:nad[c]P+ oxidoreductase (A-specific)
   14-methyl-trans-hexa-dec-2-enoyl-ACP + H+ + NADPH -> 14-methyl-hexa-decanoyl-ACP + NADP+  (cytosol)
   Genes: unknown gene

48. acyl-[acyl-carrier-protein] synthetase  (n-C12:0), EC 6.2.1.
   acyl carrier protein + ATP + laurate -> AMP + Dodecanoyl-ACP (n-C12:0ACP) + Diphosphate  (cytosol)

49. 3-oxoacyl-[acyl-carrier-protein] synthase (n-C14:0), EC 2.3.1.86
   Dodecanoyl-ACP (n-C12:0ACP) + H+ + Malonyl-[acyl-carrier protein] -> 3-Oxotetradecanoyl-[acyl-carrier protein] + acyl carrier protein + CO2  (cytosol)
   Genes: (g.25005.CDS.460 and g.25005.CDS.827) or g.25005.CDS.96

50. 3-oxoacyl-[acyl-carrier-protein] reductase (n-C14:0), EC 1.1.1.100, 2.3.1.-, 2.3.1.85
   3-Oxotetradecanoyl-[acyl-carrier protein] + H+ + NADPH <-> (R)-3-Hydroxytetradecanoyl-[acyl-carrier protein] + NADP+  (cytosol)
   Genes: g.25005.CDS.1168 or g.25005.CDS.2184 or g.25005.CDS.3164 or g.25005.CDS.371 or g.25005.CDS.4037 or g.25005.CDS.1776 or g.25005.CDS.2621 or g.25005.CDS.2141

51. 3-hydroxyacyl-[acyl-carrier-protein] dehydratase (n-C14:0), EC 2.3.1.-, 2.3.1.85, 2.3.1.86
   (R)-3-Hydroxytetradecanoyl-[acyl-carrier protein] -> H2O + trans-Tetradec-2-enoyl-[acyl-carrier protein]  (cytosol)
   Genes: g.25005.CDS.480

52. Fatty-acyl-ACP synthase (n-C14:0ACP), reversed
   acyl carrier protein + CO2 + H2O + Myristoyl-ACP (n-C14:0ACP) + 2 NADP+ -> Dodecanoyl-ACP (n-C12:0ACP) + 3 H+ + Malonyl-[acyl-carrier protein] + 2 NADPH  (cytosol)
   Genes: unknown gene

53. 3-oxoacyl-[acyl-carrier-protein] synthase (n-C10:0), EC 2.3.1.86
   H+ + Malonyl-[acyl-carrier protein] + Octanoyl-ACP (n-C8:0ACP) -> 3-Oxodecanoyl-[acyl-carrier protein] + acyl carrier protein + CO2  (cytosol)
   Genes: (g.25005.CDS.460 and g.25005.CDS.827) or g.25005.CDS.96

54. 3-oxoacyl-[acyl-carrier-protein] reductase (n-C10:0), EC 1.1.1.100, 2.3.1.-, 2.3.1.85
   3-Oxodecanoyl-[acyl-carrier protein] + H+ + NADPH <-> (R)-3-Hydroxydecanoyl-[acyl-carrier protein] + NADP+  (cytosol)
   Genes: g.25005.CDS.371 or g.25005.CDS.4037 or g.25005.CDS.1776 or g.25005.CDS.1168 or g.25005.CDS.3164 or g.25005.CDS.2184 or g.25005.CDS.2621 or g.25005.CDS.2141

55. 10-methyl-undecanoyl-ACPmalonyl-[acyl-carrier-protein] C-acyltransferase (decarboxylating)
   10-methyl-undecanoyl-ACP + H+ + Malonyl-[acyl-carrier protein] -> 12-methyl-3-oxo-tridecanoyl-ACP + acyl carrier protein + CO2  (cytosol)
   Genes: g.25005.CDS.827 and g.25005.CDS.460

56. 12-methyl-3-oxo-tridecanoyl-ACPNADP+ oxidoreductase
   12-methyl-3-oxo-tridecanoyl-ACP + H+ + NADPH <-> 12-methyl-3-hydroxy-tridecanoyl-ACP + NADP+  (cytosol)
   Genes: g.25005.CDS.3164 or g.25005.CDS.2184 or g.25005.CDS.1168 or g.25005.CDS.1776 or g.25005.CDS.4037 or g.25005.CDS.371 or g.25005.CDS.2141 or g.25005.CDS.2621

57. 11-methyl-dodecanoyl-ACPmalonyl-[acyl-carrier-protein] C-acyltransferase (decarboxylating)
   11-methyl-dodecanoyl-ACP + H+ + Malonyl-[acyl-carrier protein] -> 13-methyl-3-oxo-tetra-decanoyl-ACP + acyl carrier protein + CO2  (cytosol)
   Genes: g.25005.CDS.460 and g.25005.CDS.827

58. 13-methyl-3-oxo-tetra-decanoyl-ACPNADP+ oxidoreductase
   13-methyl-3-oxo-tetra-decanoyl-ACP + H+ + NADPH <-> 13-methyl-3-hydroxy-tetra-decanoyl-ACP + NADP+  (cytosol)
   Genes: g.25005.CDS.2141 or g.25005.CDS.2621 or g.25005.CDS.1776 or g.25005.CDS.4037 or g.25005.CDS.371 or g.25005.CDS.3164 or g.25005.CDS.2184 or g.25005.CDS.1168

59. 13-methyl-3-hydroxy-tetra-decanoyl-ACP hydro-lyase
   13-methyl-3-hydroxy-tetra-decanoyl-ACP -> 13-methyl-trans-tetra-dec-2-enoyl-ACP + H2O  (cytosol)
   Genes: unknown gene

60. 13-methyl-trans-tetra-dec-2-enoyl-ACPNAD+ oxidoreductase (A-specific)
   13-methyl-trans-tetra-dec-2-enoyl-ACP + H+ + NADH -> 13-methyl-tetra-decanoyl-ACP + NAD+  (cytosol)
   Genes: unknown gene

61. 13-methyl-tetra-decanoyl-ACPmalonyl-[acyl-carrier-protein] C-acyltransferase (decarboxylating)
   13-methyl-tetra-decanoyl-ACP + H+ + Malonyl-[acyl-carrier protein] -> 15-methyl-3-oxo-hexa-decanoyl-ACP + acyl carrier protein + CO2  (cytosol)
   Genes: g.25005.CDS.827 and g.25005.CDS.460

62. 15-methyl-3-oxo-hexa-decanoyl-ACPNADP+ oxidoreductase
   15-methyl-3-oxo-hexa-decanoyl-ACP + H+ + NADPH <-> 15-methyl-3-hydroxy-hexa-decanoyl-ACP + NADP+  (cytosol)
   Genes: g.25005.CDS.4037 or g.25005.CDS.1776 or g.25005.CDS.371 or g.25005.CDS.2184 or g.25005.CDS.3164 or g.25005.CDS.1168 or g.25005.CDS.2141 or g.25005.CDS.2621

63. 15-methyl-3-hydroxy-hexa-decanoyl-ACP hydro-lyase
   15-methyl-3-hydroxy-hexa-decanoyl-ACP -> 15-methyl-trans-hexa-dec-2-enoyl-ACP + H2O  (cytosol)
   Genes: unknown gene

64. 15-methyl-trans-hexa-dec-2-enoyl-ACPNAD+ oxidoreductase (A-specific)
   15-methyl-trans-hexa-dec-2-enoyl-ACP + H+ + NADH -> 15-methyl-hexa-decanoyl-ACP + NAD+  (cytosol)
   Genes: unknown gene

65. 3-oxoacyl-[acyl-carrier-protein] synthase (n-C12:0), EC 2.3.1.86
   Decanoyl-ACP (n-C10:0ACP) + H+ + Malonyl-[acyl-carrier protein] -> 3-Oxododecanoyl-[acyl-carrier protein] + acyl carrier protein + CO2  (cytosol)
   Genes: (g.25005.CDS.827 and g.25005.CDS.460) or g.25005.CDS.96

66. 3-oxoacyl-[acyl-carrier-protein] reductase (n-C12:0), EC 1.1.1.100, 2.3.1.-, 2.3.1.85
   3-Oxododecanoyl-[acyl-carrier protein] + H+ + NADPH <-> (R)-3-Hydroxydodecanoyl-[acyl-carrier protein] + NADP+  (cytosol)
   Genes: g.25005.CDS.2621 or g.25005.CDS.2141 or g.25005.CDS.371 or g.25005.CDS.1776 or g.25005.CDS.4037 or g.25005.CDS.1168 or g.25005.CDS.2184 or g.25005.CDS.3164

67. 3-hydroxyacyl-[acyl-carrier-protein] dehydratase (n-C12:0), EC 2.3.1.-, 2.3.1.85, 2.3.1.86
   (R)-3-Hydroxydodecanoyl-[acyl-carrier protein] -> H2O + trans-Dodec-2-enoyl-[acyl-carrier protein]  (cytosol)
   Genes: g.25005.CDS.480 or g.25005.CDS.480

68. 12-methyl-tridecanoyl-ACPmalonyl-[acyl-carrier-protein] C-acyltransferase (decarboxylating)
   12-methyl-tridecanoyl-ACP + H+ + Malonyl-[acyl-carrier protein] -> 14-methyl-3-oxo-pentadecanoyl-ACP + acyl carrier protein + CO2  (cytosol)
   Genes: g.25005.CDS.827 and g.25005.CDS.460

69. 14-methyl-3-oxo-pentadecanoyl-ACPNADP+ oxidoreductase
   14-methyl-3-oxo-pentadecanoyl-ACP + H+ + NADPH <-> 14-methyl-3-hydroxy-pentadecanoyl-ACP + NADP+  (cytosol)
   Genes: g.25005.CDS.2141 or g.25005.CDS.2621 or g.25005.CDS.2184 or g.25005.CDS.3164 or g.25005.CDS.1168 or g.25005.CDS.1776 or g.25005.CDS.4037 or g.25005.CDS.371

70. 3-oxoacyl-[acyl-carrier-protein] synthase (n-C16:0), EC 2.3.1.86
   H+ + Malonyl-[acyl-carrier protein] + Myristoyl-ACP (n-C14:0ACP) -> 3-Oxohexadecanoyl-[acyl-carrier protein] + acyl carrier protein + CO2  (cytosol)
   Genes: (g.25005.CDS.460 and g.25005.CDS.827) or g.25005.CDS.96

71. 3-oxoacyl-[acyl-carrier-protein] reductase (n-C16:0), EC 1.1.1.100, 2.3.1.-, 2.3.1.85
   3-Oxohexadecanoyl-[acyl-carrier protein] + H+ + NADPH <-> R-3-hydroxypalmitoyl-[acyl-carrier protein] + NADP+  (cytosol)
   Genes: g.25005.CDS.2621 or g.25005.CDS.2141 or g.25005.CDS.371 or g.25005.CDS.1776 or g.25005.CDS.4037 or g.25005.CDS.1168 or g.25005.CDS.2184 or g.25005.CDS.3164

72. 3-hydroxyacyl-[acyl-carrier-protein] dehydratase (n-C16:0), EC 2.3.1.-, 2.3.1.85, 2.3.1.86
   R-3-hydroxypalmitoyl-[acyl-carrier protein] -> H2O + trans-Hexadec-2-enoyl-[acyl-carrier protein]  (cytosol)
   Genes: g.25005.CDS.480

73. 3-oxoacyl-[acyl-carrier-protein] synthase (n-C18:0), EC 2.3.1.41
   H+ + Malonyl-[acyl-carrier protein] + Palmitoyl-ACP (n-C16:0ACP) -> 3-Oxooctadecanoyl-[acyl-carrier protein] + acyl carrier protein + CO2  (cytosol)
   Genes: g.25005.CDS.827 and g.25005.CDS.460

74. 3-oxoacyl-[acyl-carrier-protein] reductase (n-C18:0), EC 1.1.1.100
   3-Oxooctadecanoyl-[acyl-carrier protein] + H+ + NADPH <-> (R)-3-Hydroxyoctadecanoyl-[acyl-carrier protein] + NADP+  (cytosol)
   Genes: g.25005.CDS.2621 or g.25005.CDS.2141 or g.25005.CDS.371 or g.25005.CDS.4037 or g.25005.CDS.1776 or g.25005.CDS.1168 or g.25005.CDS.3164 or g.25005.CDS.2184

75. 2-methylpropionyl-ACPmalonyl-[acyl-carrier-protein] C-acyltransferase (decarboxylating)
   2-methylpropionyl-ACP,isobutyryl-ACP + H+ + Malonyl-[acyl-carrier protein] -> 4-methyl-3-oxo-pentanoyl-ACP + acyl carrier protein + CO2  (cytosol)
   Genes: g.25005.CDS.460 and g.25005.CDS.827

76. 4-methyl-3-oxo-pentanoyl-ACPNADP+ oxidoreductase
   4-methyl-3-oxo-pentanoyl-ACP + H+ + NADPH <-> 4-methyl-3-hydroxy-pentanoyl-ACP + NADP+  (cytosol)
   Genes: g.25005.CDS.371 or g.25005.CDS.4037 or g.25005.CDS.1776 or g.25005.CDS.1168 or g.25005.CDS.2184 or g.25005.CDS.3164 or g.25005.CDS.2621 or g.25005.CDS.2141

77. 3-methylbutanoyl-ACPmalonyl-[acyl-carrier-protein] C-acyltransferase (decarboxylating)
   3-methylbutanoyl-ACP,isovaleryl-ACP + H+ + Malonyl-[acyl-carrier protein] -> 5-methyl-3-oxo-hexanoyl-ACP + acyl carrier protein + CO2  (cytosol)
   Genes: g.25005.CDS.827 and g.25005.CDS.460

78. 5-methyl-3-oxo-hexanoyl-ACPNADP+ oxidoreductase
   5-methyl-3-oxo-hexanoyl-ACP + H+ + NADPH <-> 5-methyl-3-hydroxy-hexanoyl-ACP + NADP+  (cytosol)
   Genes: g.25005.CDS.2184 or g.25005.CDS.3164 or g.25005.CDS.1168 or g.25005.CDS.4037 or g.25005.CDS.1776 or g.25005.CDS.371 or g.25005.CDS.2141 or g.25005.CDS.2621

79. 5-methyl-3-hydroxy-hexanoyl-ACP hydro-lyase
   5-methyl-3-hydroxy-hexanoyl-ACP -> 5-methyl-trans-hex-2-enoyl-ACP + H2O  (cytosol)
   Genes: unknown gene

80. 5mthex2eACP[c][e]:nad[c]P+ oxidoreductase (A-specific)
   5-methyl-trans-hex-2-enoyl-ACP + H+ + NADPH -> 5-methyl-hexanoyl-ACP + NADP+  (cytosol)
   Genes: unknown gene

81. 5-methyl-hexanoyl-ACPmalonyl-[acyl-carrier-protein] C-acyltransferase (decarboxylating)
   5-methyl-hexanoyl-ACP + H+ + Malonyl-[acyl-carrier protein] -> 7-methyl-3-oxo-octanoyl-ACP + acyl carrier protein + CO2  (cytosol)
   Genes: g.25005.CDS.460 and g.25005.CDS.827

82. 7-methyl-3-oxo-octanoyl-ACPNADP+ oxidoreductase
   7-methyl-3-oxo-octanoyl-ACP + H+ + NADPH <-> 7-methyl-3-hydroxy-octanoyl-ACP + NADP+  (cytosol)
   Genes: g.25005.CDS.2621 or g.25005.CDS.2141 or g.25005.CDS.371 or g.25005.CDS.1776 or g.25005.CDS.4037 or g.25005.CDS.1168 or g.25005.CDS.2184 or g.25005.CDS.3164

83. 7-methyl-3-hydroxy-octanoyl-ACP hydro-lyase
   7-methyl-3-hydroxy-octanoyl-ACP -> 7-methyl-trans-oct-2-enoyl-ACP + H2O  (cytosol)
   Genes: unknown gene

84. 7mtoct2eACP[c][e]:nad[c]P+ oxidoreductase (A-specific)
   7-methyl-trans-oct-2-enoyl-ACP + H+ + NADPH -> 7-methyl-octanoyl-ACP + NADP+  (cytosol)
   Genes: unknown gene

85. 7-methyl-octanoyl-ACPmalonyl-[acyl-carrier-protein] C-acyltransferase (decarboxylating)
   7-methyl-octanoyl-ACP + H+ + Malonyl-[acyl-carrier protein] -> 9-methyl-3-oxo-decanoyl-ACP + acyl carrier protein + CO2  (cytosol)
   Genes: g.25005.CDS.460 and g.25005.CDS.827

86. 9-methyl-3-oxo-decanoyl-ACPNADP+ oxidoreductase
   9-methyl-3-oxo-decanoyl-ACP + H+ + NADPH <-> 9-methyl-3-hydroxy-decanoyl-ACP + NADP+  (cytosol)
   Genes: g.25005.CDS.4037 or g.25005.CDS.1776 or g.25005.CDS.371 or g.25005.CDS.3164 or g.25005.CDS.2184 or g.25005.CDS.1168 or g.25005.CDS.2141 or g.25005.CDS.2621

87. 9-methyl-3-hydroxy-decanoyl-ACP hydro-lyase
   9-methyl-3-hydroxy-decanoyl-ACP -> 9-methyl-trans-dec-2-enoyl-ACP + H2O  (cytosol)
   Genes: unknown gene

88. 9-methyl-trans-dec-2-enoyl-ACPNAD+ oxidoreductase (A-specific)
   9-methyl-trans-dec-2-enoyl-ACP + H+ + NADH -> 9-methyl-decanoyl-ACP + NAD+  (cytosol)
   Genes: unknown gene

89. 9-methyl-decanoyl-ACPmalonyl-[acyl-carrier-protein] C-acyltransferase (decarboxylating)
   9-methyl-decanoyl-ACP + H+ + Malonyl-[acyl-carrier protein] -> 11-methyl-3-oxo-dodecanoyl-ACP + acyl carrier protein + CO2  (cytosol)
   Genes: g.25005.CDS.827 and g.25005.CDS.460

90. 11-methyl-3-oxo-dodecanoyl-ACPNADP+ oxidoreductase
   11-methyl-3-oxo-dodecanoyl-ACP + H+ + NADPH <-> 11-methyl-3-hydroxy-dodecanoyl-ACP + NADP+  (cytosol)
   Genes: g.25005.CDS.2141 or g.25005.CDS.2621 or g.25005.CDS.4037 or g.25005.CDS.1776 or g.25005.CDS.371 or g.25005.CDS.2184 or g.25005.CDS.3164 or g.25005.CDS.1168

91. 11-methyl-3-hydroxy-dodecanoyl-ACP hydro-lyase
   11-methyl-3-hydroxy-dodecanoyl-ACP -> 11-methyl-trans-dodec-2-enoyl-ACP + H2O  (cytosol)
   Genes: unknown gene

92. 11-methyl-trans-dodec-2-enoyl-ACPNAD+ oxidoreductase (A-specific)
   11-methyl-trans-dodec-2-enoyl-ACP + H+ + NADH -> 11-methyl-dodecanoyl-ACP + NAD+  (cytosol)
   Genes: unknown gene

93. 4-methyl-3-oxo-hexanoyl-ACPmalonyl-[acyl-carrier-protein] C-acyltransferase (decarboxylating)
   2-methylbutanoyl-ACP,2-methylbutyryl-ACP + H+ + Malonyl-[acyl-carrier protein] -> 4-methyl-3-oxo-hexanoyl-ACP + acyl carrier protein + CO2  (cytosol)
   Genes: g.25005.CDS.827 and g.25005.CDS.460

94. 4-methyl-3-oxo-hexanoyl-ACPNADP+ oxidoreductase
   4-methyl-3-oxo-hexanoyl-ACP + H+ + NADPH <-> 4-methyl-3-hydroxy-hexanoyl-ACP + NADP+  (cytosol)
   Genes: g.25005.CDS.2141 or g.25005.CDS.2621 or g.25005.CDS.1776 or g.25005.CDS.4037 or g.25005.CDS.371 or g.25005.CDS.3164 or g.25005.CDS.2184 or g.25005.CDS.1168

95. 4-methyl-3-hydroxy-hexanoyl-ACP hydro-lyase
   4-methyl-3-hydroxy-hexanoyl-ACP -> 4-methyl-trans-hex-2-enoyl-ACP + H2O  (cytosol)
   Genes: unknown gene

96. 4mthex2eACP[c][e]:nad[c]P+ oxidoreductase (A-specific)
   4-methyl-trans-hex-2-enoyl-ACP + H+ + NADPH -> 4-methyl-hexanoyl-ACP + NADP+  (cytosol)
   Genes: unknown gene

97. 4-methyl-hexanoyl-ACPmalonyl-[acyl-carrier-protein] C-acyltransferase (decarboxylating)
   4-methyl-hexanoyl-ACP + H+ + Malonyl-[acyl-carrier protein] -> 6-methyl-3-oxo-octanoyl-ACP + acyl carrier protein + CO2  (cytosol)
   Genes: g.25005.CDS.460 and g.25005.CDS.827

98. 6-methyl-3-oxo-octanoyl-ACPNADP+ oxidoreductase
   6-methyl-3-oxo-octanoyl-ACP + H+ + NADPH <-> 6-methyl-3-hydroxy-octanoyl-ACP + NADP+  (cytosol)
   Genes: g.25005.CDS.2621 or g.25005.CDS.2141 or g.25005.CDS.1168 or g.25005.CDS.2184 or g.25005.CDS.3164 or g.25005.CDS.371 or g.25005.CDS.4037 or g.25005.CDS.1776

99. 6-methyl-3-hydroxy-octanoyl-ACP hydro-lyase
   6-methyl-3-hydroxy-octanoyl-ACP -> 6-methyl-trans-oct-2-enoyl-ACP + H2O  (cytosol)
   Genes: unknown gene

100. 6-methyl-trans-oct-2-enoyl-ACPNAD+ oxidoreductase (A-specific)
   6-methyl-trans-oct-2-enoyl-ACP + H+ + NADH -> 6-methyl-octanoyl-ACP + NAD+  (cytosol)
   Genes: unknown gene

101. 6-methyl-octanoyl-ACPmalonyl-[acyl-carrier-protein] C-acyltransferase (decarboxylating)
   6-methyl-octanoyl-ACP + H+ + Malonyl-[acyl-carrier protein] -> 8-methyl-3-oxo-decanoyl-ACP + acyl carrier protein + CO2  (cytosol)
   Genes: g.25005.CDS.460 and g.25005.CDS.827

102. 8-methyl-3-oxo-decanoyl-ACPNADP+ oxidoreductase
   8-methyl-3-oxo-decanoyl-ACP + H+ + NADPH <-> 8-methyl-3-hydroxy-decanoyl-ACP + NADP+  (cytosol)
   Genes: g.25005.CDS.2141 or g.25005.CDS.2621 or g.25005.CDS.1776 or g.25005.CDS.4037 or g.25005.CDS.371 or g.25005.CDS.3164 or g.25005.CDS.2184 or g.25005.CDS.1168

103. 8-methyl-3-hydroxy-decanoyl-ACP hydro-lyase
   8-methyl-3-hydroxy-decanoyl-ACP -> 8-methyl-trans-dec-2-enoyl-ACP + H2O  (cytosol)
   Genes: unknown gene

104. 8-methyl-trans-dec-2-enoyl-ACPNAD+ oxidoreductase (A-specific)
   8-methyl-trans-dec-2-enoyl-ACP + H+ + NADH -> 8-methyl-decanoyl-ACP + NAD+  (cytosol)
   Genes: unknown gene

105. 8-methyl-decanoyl-ACPmalonyl-[acyl-carrier-protein] C-acyltransferase (decarboxylating)
   8-methyl-decanoyl-ACP + H+ + Malonyl-[acyl-carrier protein] -> 10-methyl-3-oxo-dodecanoyl-ACP + acyl carrier protein + CO2  (cytosol)
   Genes: g.25005.CDS.827 and g.25005.CDS.460

106. 10-methyl-3-oxo-dodecanoyl-ACPNADP+ oxidoreductase
   10-methyl-3-oxo-dodecanoyl-ACP + H+ + NADPH <-> 10-methyl-3-hydroxy-dodecanoyl-ACP + NADP+  (cytosol)
   Genes: g.25005.CDS.2141 or g.25005.CDS.2621 or g.25005.CDS.2184 or g.25005.CDS.3164 or g.25005.CDS.1168 or g.25005.CDS.4037 or g.25005.CDS.1776 or g.25005.CDS.371

107. 4-methyl-pentanoyl-ACPmalonyl-[acyl-carrier-protein] C-acyltransferase (decarboxylating)
   4-methyl-pentanoyl-ACP + H+ + Malonyl-[acyl-carrier protein] -> 6-methyl-3-oxo-heptanoyl-ACP + acyl carrier protein + CO2  (cytosol)
   Genes: g.25005.CDS.827 and g.25005.CDS.460

108. 6-methyl-3-oxo-heptanoyl-ACPNADP+ oxidoreductase
   6-methyl-3-oxo-heptanoyl-ACP + H+ + NADPH <-> 6-methyl-3-hydroxy-heptanoyl-ACP + NADP+  (cytosol)
   Genes: g.25005.CDS.2621 or g.25005.CDS.2141 or g.25005.CDS.1168 or g.25005.CDS.2184 or g.25005.CDS.3164 or g.25005.CDS.371 or g.25005.CDS.4037 or g.25005.CDS.1776

109. 3-oxoacyl-[acyl-carrier-protein] synthase (n-C6:0), EC 2.3.1.86
   Butyryl-ACP (n-C4:0ACP) + H+ + Malonyl-[acyl-carrier protein] -> 3-Oxohexanoyl-[acyl-carrier protein] + acyl carrier protein + CO2  (cytosol)
   Genes: (g.25005.CDS.827 and g.25005.CDS.460) or g.25005.CDS.96

110. 3-oxoacyl-[acyl-carrier-protein] reductase (n-C6:0), EC 1.1.1.100, 2.3.1.-, 2.3.1.85
   3-Oxohexanoyl-[acyl-carrier protein] + H+ + NADPH <-> (R)-3-Hydroxyhexanoyl-[acyl-carrier protein] + NADP+  (cytosol)
   Genes: g.25005.CDS.371 or g.25005.CDS.4037 or g.25005.CDS.1776 or g.25005.CDS.1168 or g.25005.CDS.2184 or g.25005.CDS.3164 or g.25005.CDS.2621 or g.25005.CDS.2141

111. 3-hydroxyacyl-[acyl-carrier-protein] dehydratase (n-C6:0), EC 2.3.1.-, 2.3.1.85, 2.3.1.86
   (R)-3-Hydroxyhexanoyl-[acyl-carrier protein] -> H2O + trans-Hex-2-enoyl-[acyl-carrier protein]  (cytosol)
   Genes: g.25005.CDS.480

112. 6-methyl-heptanoyl-ACPmalonyl-[acyl-carrier-protein] C-acyltransferase (decarboxylating)
   6-methyl-heptanoyl-ACP + H+ + Malonyl-[acyl-carrier protein] -> 8-methyl-3-oxo-nonanoyl-ACP + acyl carrier protein + CO2  (cytosol)
   Genes: g.25005.CDS.460 and g.25005.CDS.827

113. 8-methyl-3-oxo-nonanoyl-ACPNADP+ oxidoreductase
   8-methyl-3-oxo-nonanoyl-ACP + H+ + NADPH <-> 8-methyl-3-hydroxy-nonanoyl-ACP + NADP+  (cytosol)
   Genes: g.25005.CDS.2184 or g.25005.CDS.3164 or g.25005.CDS.1168 or g.25005.CDS.1776 or g.25005.CDS.4037 or g.25005.CDS.371 or g.25005.CDS.2141 or g.25005.CDS.2621

114. 3-oxoacyl-[acyl-carrier-protein] synthase (n-C8:0), EC 2.3.1.86
   H+ + Hexanoyl-ACP (n-C6:0ACP) + Malonyl-[acyl-carrier protein] -> 3-Oxooctanoyl-[acyl-carrier protein] + acyl carrier protein + CO2  (cytosol)
   Genes: (g.25005.CDS.827 and g.25005.CDS.460) or g.25005.CDS.96

115. 3-oxoacyl-[acyl-carrier-protein] reductase (n-C8:0), EC 1.1.1.100, 2.3.1.-, 2.3.1.85
   3-Oxooctanoyl-[acyl-carrier protein] + H+ + NADPH <-> (R)-3-Hydroxyoctanoyl-[acyl-carrier protein] + NADP+  (cytosol)
   Genes: g.25005.CDS.1168 or g.25005.CDS.2184 or g.25005.CDS.3164 or g.25005.CDS.371 or g.25005.CDS.4037 or g.25005.CDS.1776 or g.25005.CDS.2621 or g.25005.CDS.2141

116. 3-hydroxyacyl-[acyl-carrier-protein] dehydratase (n-C8:0), EC 2.3.1.-, 2.3.1.85, 2.3.1.86
   (R)-3-Hydroxyoctanoyl-[acyl-carrier protein] -> H2O + trans-Oct-2-enoyl-[acyl-carrier protein]  (cytosol)
   Genes: g.25005.CDS.480

117. 8-methyl-nonanoyl-ACPmalonyl-[acyl-carrier-protein] C-acyltransferase (decarboxylating)
   8-methyl-nonanoyl-ACP + H+ + Malonyl-[acyl-carrier protein] -> 10-methyl-3-oxo-undecanoyl-ACP + acyl carrier protein + CO2  (cytosol)
   Genes: g.25005.CDS.827 and g.25005.CDS.460

118. 10-methyl-3-oxo-undecanoyl-ACPNADP+ oxidoreductase
   10-methyl-3-oxo-undecanoyl-ACP + H+ + NADPH <-> 10-methyl-3-hydroxy-undecanoyl-ACP + NADP+  (cytosol)
   Genes: g.25005.CDS.371 or g.25005.CDS.1776 or g.25005.CDS.4037 or g.25005.CDS.1168 or g.25005.CDS.3164 or g.25005.CDS.2184 or g.25005.CDS.2621 or g.25005.CDS.2141

119. beta-ketoacyl-ACP synthase, EC 2.3.1.-, 2.3.1.179, 2.3.1.180
   Acetyl-ACP + H+ + Malonyl-[acyl-carrier protein] -> acyl carrier protein + Acetoacetyl-ACP + CO2  (cytosol)
   Genes: (g.25005.CDS.460 and g.25005.CDS.827) or g.25005.CDS.96

120. 3-oxoacyl-[acyl-carrier-protein] reductase (n-C4:0), EC 1.1.1.100
   Acetoacetyl-ACP + H+ + NADPH <-> (3R)-3-Hydroxyacyl-[acyl-carrier protein] + NADP+  (cytosol)
   Genes: g.25005.CDS.2621 or g.25005.CDS.2141 or g.25005.CDS.1168 or g.25005.CDS.3164 or g.25005.CDS.2184 or g.25005.CDS.371 or g.25005.CDS.1776 or g.25005.CDS.4037

121. 3-hydroxyacyl-[acyl-carrier-protein] dehydratase (n-C4:0), EC 4.2.1.58
   (3R)-3-Hydroxyacyl-[acyl-carrier protein] -> But-2-enoyl-[acyl-carrier protein] + H2O  (cytosol)
   Genes: g.25005.CDS.480

122. 3-hydroxy-palmetoyl-ACP synthesis
   2 H+ + Malonyl-[acyl-carrier protein] + Myristoyl-ACP (n-C14:0ACP) + NADPH -> R-3-hydroxypalmitoyl-[acyl-carrier protein] + acyl carrier protein + CO2 + NADP+  (cytosol)